One subsystem of MegaModel for ASV00004;seqs=6473178;samples=1764 from 2 members (ModelSEED/MicrobiomeNotebooks), a genome-scale metabolic model of an organism or community that the file does not name: 4 reactions and 4 genes.
The model file names no subsystems; reactions are grouped by the subsystem or pathway that their identifiers have in BiGG, VMH, KEGG or MetaCyc, so a group may be only a fragment of its pathway.

- L-cysteinylglycine + H2O → L-cysteine + Glycine in the cytosol. Alanyl Aminopeptidase (Cys-Gly) (EC 3.4.11.1, 3.4.11.2, 3.4.11.23, 3.4.13.-, 3.4.13.18), encoded by C0L91_RS08110 or C0L91_RS01995.
- L-cysteine + H2O → Hydrogen sulfide + Ammonium + Pyruvate in the cytosol. Cysteine Desulfhydrase (EC 4.4.1.1), encoded by C0L91_RS06695.
- O-Acetyl-L-serine + Hydrogen sulfide → Acetate + L-cysteine + H+ in the cytosol. cysteine synthase (EC 2.5.1.47), encoded by C0L91_RS00935.
- H2O + adenosine 3,5-bismonophosphate(4-) → AMP + phosphate in the cytosol. 3, 5-Bisphosphate Nucleotidase (EC 3.1.3.7, 3.1.3.97), no gene assigned.

Genes: C0L91_RS08110, C0L91_RS01995, C0L91_RS06695, C0L91_RS00935

Subsystem: Cysteine Metabolism